Folate metabolism in Escherichia coli KTE39
Subsystem of AGORA2 Escherichia coli KTE39, a genome-scale metabolic model of Escherichia coli KTE39, version 2.01. It holds 29 reactions and 32 genes.

1. 4-amino-4-deoxychorismate synthase, EC 2.6.1.85
   chorismate + L-glutamine -> 4-amino-4-deoxychorismate + L-glutamate  (cytosol)
   Genes: 1169356.3.2596_22.peg or 1169356.3.4245_21.peg

2. 4-aminobenzoate synthase, EC 4.1.3.38
   4-amino-4-deoxychorismate -> 4-Aminobenzoate + H+ + Pyruvate  (cytosol)
   Genes: 1169356.3.1739.peg

3. dihydropteroate synthase, EC 2.5.1.15
   2-Amino-4-hydroxy-6-hydroxymethyl-7,8-dihydropteridine + 4-Aminobenzoate -> Dihydropteroate + H2O  (cytosol)
   Genes: (WG9_RS04985 or WP_000764731.1) or WP_000445244.1

4. dihydrofolate synthase, EC 6.3.2.12
   ATP + Dihydropteroate + L-glutamate -> ADP + 7,8-Dihydrofolate + H+ + phosphate  (cytosol)
   Genes: 1169356.3.3115_11_19.peg

5. dihydrofolate reductase, EC 1.5.1.3
   7,8-Dihydrofolate + NADP+ <-> Folate + NADPH  (cytosol)
   Genes: WG9_RS12810 or (WG9_RS21745 or WP_000624375.1)

6. Dihydrofolate Reductase, EC 1.5.1.3
   7,8-Dihydrofolate + H+ + NADPH <-> NADP+ + 5,6,7,8-Tetrahydrofolate  (cytosol)
   Genes: 1169356.3.554_12.peg

7. 5-Formyltetrahydrofolate:L-glutamate N-formiminotransferase
   5-formyltetrahydrofolate(2-) + L-glutamate <-> H+ + N-Formyl-L-glutamate + 5,6,7,8-Tetrahydrofolate  (cytosol)
   Genes: WG9_RS04475 or WP_000004425.1

8. TetrahydrofolateL-glutamate gamma-ligase (ADP-forming), EC 6.3.2.17
   ATP + L-glutamate + 5,6,7,8-Tetrahydrofolate -> ADP + H+ + phosphate + Tetrahydrofolyl-[Glu](2)  (cytosol)
   Genes: 1169356.3.3115_11_19.peg

9. Glutamate formiminotransferase (EC 2.1.2.5) @ Glutamate formyltransferase
   5-Formiminotetrahydrofolate + L-glutamate <-> N-Formimidoyl-L-glutamate + H+ + 5,6,7,8-Tetrahydrofolate  (cytosol)
   Genes: WG9_RS04475 or WP_000004425.1

10. Glycine Cleavage System, EC 2.1.2.10
   Glycine + NAD+ + 5,6,7,8-Tetrahydrofolate -> CO2 + 5,10-Methylenetetrahydrofolate + NADH + Ammonium  (cytosol)
   Genes: WG9_RS08610 or WP_001028626.1

11. methylenetetrahydrofolate reductase NADPH2, EC 1.5.1.20
   5-Methyltetrahydrofolate + NADP+ <-> 2 H+ + 5,10-Methylenetetrahydrofolate + NADPH  (cytosol)
   Genes: WP_000007515.1 or WG9_RS00815

12. Methylenetetrahydrofolate Dehydrogenase (NADP), EC 1.5.1.5
   5,10-Methylenetetrahydrofolate + NADP+ <-> 5,10-Methenyltetrahydrofolate + NADPH  (cytosol)
   Genes: WG9_RS18780 and WG9_RS18780

13. aminomethyltransferase
   5-formyltetrahydrofolate(2-) + H+ <-> H2O + 5,10-Methenyltetrahydrofolate  (cytosol)
   Genes: WP_001028626.1 or WG9_RS08610

14. Methenyltetrahydrofolate Cyclohydrolase, EC 3.5.4.9
   H2O + 5,10-Methenyltetrahydrofolate <-> 10-Formyltetrahydrofolate + H+  (cytosol)
   Genes: WG9_RS18780 and WG9_RS18780

15. Folylpolyglutamate Synthetase (10Fthf), EC 6.3.2.17
   10-Formyltetrahydrofolate + ATP + 4 L-glutamate -> 10-formyltetrahydrofolate-[Glu](5) + ADP + 3 H2O + H+ + phosphate  (cytosol)
   Genes: WG9_RS09360 and WG9_RS09360

16. formyltetrahydrofolate deformylase, EC 3.5.1.10
   10-Formyltetrahydrofolate + H2O -> Formate + H+ + 5,6,7,8-Tetrahydrofolate  (cytosol)
   Genes: WG9_RS14895 or WP_000555849.1

17. rxn03005
   N2-Formyl-N1-(5-phospho-D-ribosyl)glycinamide + 2 H+ + 5,6,7,8-Tetrahydrofolate <-> N1-(5-Phospho-D-ribosyl)glycinamide + H2O + 5,10-Methenyltetrahydrofolate  (cytosol)
   Genes: WG9_RS08610 or WP_001028626.1

18. dihydropteroate synthase, EC 2.5.1.15
   2-Amino-4-hydroxy-6-hydroxymethyl-7,8-dihydropteridine diphosphate + 4-Aminobenzoate -> Dihydropteroate + Diphosphate  (cytosol)
   Genes: 1169356.3.4063.peg

19. alkaline phosphatase (Dihydroneopterin), EC 3.1.3.1
   7,8-dihydroneopterin 3-triphosphate(4-) + 3 H2O -> Dihydroneopterin + 2 H+ + 3 phosphate  (cytosol)
   Genes: WG9_RS19465 or WP_001304842.1

20. dihydroneopterin aldolase, EC 4.1.2.25
   Dihydroneopterin -> 2-Amino-4-hydroxy-6-hydroxymethyl-7,8-dihydropteridine + glycolaldehyde  (cytosol)
   Genes: 1169356.3.3948_7.peg

21. 2-amino-4-hydroxy-6-hydroxymethyldihydropteridine diphosphokinase, EC 2.7.6.3
   2-Amino-4-hydroxy-6-hydroxymethyl-7,8-dihydropteridine + ATP -> 2-Amino-4-hydroxy-6-hydroxymethyl-7,8-dihydropteridine diphosphate + AMP + H+  (cytosol)
   Genes: 1169356.3.658.peg

22. Meso-diaminopimelate D-dehydrogenase, EC 1.4.1.16
   meso-2,6-Diaminoheptanedioate + H2O + NADP+ <-> H+ + L-2-Amino-6-oxopimelate + NADPH + Ammonium  (cytosol)
   Genes: 1169356.3.3594.peg

23. Dihydroneopterin triphosphate pyrophosphatase, EC 3.6.1.-
   7,8-dihydroneopterin 3-triphosphate(4-) + H2O -> Dihydroneopterin monophosphate + H+ + Diphosphate  (cytosol)

24. Dihydroneopterin monophosphate dephosphorylase, EC 3.6.1.-
   Dihydroneopterin monophosphate + H2O -> Dihydroneopterin + phosphate  (cytosol)

25. 5-Formethyltetrahydrofolate Cyclo-Ligase, EC 6.3.3.2
   5-formyltetrahydrofolate(2-) + ATP -> ADP + 5,10-Methenyltetrahydrofolate + phosphate  (cytosol)
   Genes: WG9_RS06775 or WP_000192752.1

26. GTP 7, 8-8, 9-Dihydrolase, EC 3.5.4.16
   GTP + H2O -> Formamidopyrimidine nucleoside triphosphate  (cytosol)
   Genes: WG9_RS10135 or (WG9_RS02340 or WP_001065677.1)

27. Formamidopyrimidine Nucleoside Triphosphate 7, 8-8, 9-Dihydrolase, EC 3.5.4.16
   Formamidopyrimidine nucleoside triphosphate + H2O -> 2,5-Diaminopyrimidine nucleoside triphosphate + Formate + H+  (cytosol)
   Genes: WG9_RS10135 or (WG9_RS02340 or WP_001065677.1)

28. GTP 7, 8-8, 9-Dihydrolase, EC 3.5.4.16
   2,5-Diaminopyrimidine nucleoside triphosphate -> 2,5-Diamino-6-(5-triphosphoryl-3,4-trihydroxy-2-oxopentyl)- amino-4-oxopyrimidine  (cytosol)
   Genes: WG9_RS10135 or (WP_001065677.1 or WG9_RS02340)

29. 2-Amino-4-Hydroxy-6- (Erythro-1, 2, 3-Trihydroxypropyl) Dihydropteridine Triphosphate 7, 8-8, 9-Dihydrolase, EC 3.5.4.16
   7,8-dihydroneopterin 3-triphosphate(4-) + H2O -> 2,5-Diamino-6-(5-triphosphoryl-3,4-trihydroxy-2-oxopentyl)- amino-4-oxopyrimidine  (cytosol)
   Genes: WG9_RS10135 or (WG9_RS02340 or WP_001065677.1)

Genes: WG9_RS04475, WP_000004425.1, 1169356.3.1739.peg, 1169356.3.2596_22.peg, 1169356.3.4245_21.peg, WG9_RS19465, WP_001304842.1, 1169356.3.3594.peg, WG9_RS12810, WG9_RS21745, WP_000624375.1, 1169356.3.554_12.peg, 1169356.3.3115_11_19.peg, 1169356.3.3948_7.peg, WG9_RS04985, WP_000764731.1, WP_000445244.1, 1169356.3.4063.peg, WP_001028626.1, WG9_RS08610, WG9_RS09360, WG9_RS06775, WP_000192752.1, WG9_RS14895, WP_000555849.1, 1169356.3.658.peg, WP_000007515.1, WG9_RS00815, WG9_RS18780, WG9_RS10135, WG9_RS02340, WP_001065677.1